# Cardiolipin Biosynthesis CL(i-13:0/i-18:0/i-22:0/i-19:0) (SMP0059155, PW060094)

Organism: Homo sapiens
Category: Disease

## Summary
Cardiolipin (CL) is an important component of the inner mitochondrial membrane where it constitutes about 20% of the total lipid composition. It is essential for the optimal function of numerous enzymes that are involved in mitochondrial energy metabolism. (Wikipedia) Cardiolipin biosynthesis occurs mainly in the mitochondria, but there also exists an alternative synthesis route for CDP-diacylglycerol that takes place in the endoplasmic reticulum. This second route may supplement this pathway. All membrane-localized enzymes are coloured dark green in the image. First, dihydroxyacetone phosphate (or glycerone phosphate) from glycolysis is used by the cytosolic enzyme glycerol-3-phosphate dehydrogenase [NAD(+)] to synthesize sn-glycerol 3-phosphate. Second, the mitochondrial outer membrane enzyme glycerol-3-phosphate acyltransferase esterifies an acyl-group to the sn-1 position of sn-glycerol 3-phosphate to form 1-acyl-sn-glycerol 3-phosphate (lysophosphatidic acid or LPA). Third, the enzyme 1-acyl-sn-glycerol-3-phosphate acyltransferase converts LPA into phosphatidic acid (PA or 1,2-diacyl-sn-glycerol 3-phosphate) by esterifying an acyl-group to the sn-2 position of the glycerol backbone. PA is then transferred to the inner mitochondrial membrane to continue cardiolipin synthesis. Fourth, magnesium-dependent phosphatidate cytidylyltransferase catalyzes the conversion of PA into CDP-diacylglycerol. Fifth, CDP-diacylglycerol--glycerol-3-phosphate 3-phosphatidyltransferase synthesizes phosphatidylglycerophosphate (PGP). Sixth, phosphatidylglycerophosphatase and protein-tyrosine phosphatase dephosphorylates PGP to form phosphatidylglycerol (PG). Last, cardiolipin synthase catalyzes the synthesis of cardiolipin by transferring a phosphatidyl group from a second CDP-diacylglycerol to PG. It requires a divalent metal cation cofactor. Newly synthesized cardiolipins undergo remodeling, a process carried out by the enzyme tafazzin. A mutated tafazzin gene disrupts this post-synthetic remodeling and causes Barth syndrome (BTHS), an X-linked human disease (PMID: 16973164). BTHS patients seem to lack acyl specificity and consequently, many potential cardiolipin species can exist (PMID: 16226238).

## Reactions and transport
1. NADH + Dihydroxyacetone phosphate + Hydrogen Ion => NAD + Glycerol 3-phosphate; catalysed by Glycerol-3-phosphate dehydrogenase [NAD(+)], cytoplasmic (GPD1)
2. Isotridecanoyl-CoA + Glycerol 3-phosphate => Coenzyme A + LPA(i-13:0/0:0); catalysed by Glycerol-3-phosphate acyltransferase 1, mitochondrial (GPAM)
3. LPA(i-13:0/0:0) + Isooctadecanoyl-CoA => Coenzyme A + PA(i-13:0/i-18:0); catalysed by 1-acyl-sn-glycerol-3-phosphate acyltransferase epsilon (AGPAT5)
4. Cytidine triphosphate + PA(i-13:0/i-18:0) => CDP-DG(i-13:0/i-18:0) + Pyrophosphate; catalysed by Phosphatidate cytidylyltransferase 2 (CDS2); EC 2.7.7.41
5. CDP-DG(i-13:0/i-18:0) + Glycerol 3-phosphate => Cytidine monophosphate + PGP(i-13:0/i-18:0); catalysed by CDP-diacylglycerol--glycerol-3-phosphate 3-phosphatidyltransferase, mitochondrial (PGS1); EC 2.7.8.5
6. PGP(i-13:0/i-18:0) + Water => PG(i-13:0/i-18:0) + Phosphate; catalysed by Phosphatidylglycerophosphatase and protein-tyrosine phosphatase 1 (PTPMT1)
7. PG(i-13:0/i-18:0) + CDP-DG(i-22:0/i-19:0) => Cytidine monophosphate + CL(i-13:0/i-18:0/i-22:0/i-19:0); catalysed by Cardiolipin synthase (CRLS1)

## Linked pathways
Glycolysis via Dihydroxyacetone phosphate

## Proteins
Phosphatidate cytidylyltransferase 2 (CDS2, O95674); Cardiolipin synthase (CRLS1, Q9UJA2); CDP-diacylglycerol--glycerol-3-phosphate 3-phosphatidyltransferase, mitochondrial (PGS1, Q32NB8); Glycerol-3-phosphate acyltransferase 1, mitochondrial (GPAM, Q9HCL2); Glycerol-3-phosphate dehydrogenase [NAD(+)], cytoplasmic (GPD1, P21695); Phosphatidylglycerophosphatase and protein-tyrosine phosphatase 1 (PTPMT1, Q8WUK0); 1-acyl-sn-glycerol-3-phosphate acyltransferase epsilon (AGPAT5, Q9NUQ2)

## Metabolites
CDP-DG(i-13:0/i-18:0); CDP-DG(i-22:0/i-19:0); CL(i-13:0/i-18:0/i-22:0/i-19:0); Coenzyme A; Cytidine monophosphate; Cytidine triphosphate; Dihydroxyacetone phosphate; Glycerol 3-phosphate; Hydrogen Ion; Isooctadecanoyl-CoA; Isotridecanoyl-CoA; LPA(i-13:0/0:0); NAD; NADH; PA(i-13:0/i-18:0); PG(i-13:0/i-18:0); PGP(i-13:0/i-18:0); Phosphate; Pyrophosphate; Water

## References
PMID 16678169, PMID 21173190, PMID 22409430, PMID 18238778, PMID 16460752, PMID 24549054, PMID 7772607, PMID 14702039, PMID 17974005